Cardiolipin Biosynthesis CL(18:2(9Z,12Z)/14:0/16:1(9Z)/22:5(4Z,7Z,10Z,13Z,16Z)) (PW299894)

Organism: Mus musculus
Category: Metabolic
Propagated by homology from PW218358

Summary
Cardiolipin (CL) is an important component of the inner mitochondrial membrane where it constitutes about 20% of the total lipid composition. It is essential for the optimal function of numerous enzymes that are involved in mitochondrial energy metabolism (Wikipedia). Cardiolipin biosynthesis occurs mainly in the mitochondria, but there also exists an alternative synthesis route for CDP-diacylglycerol that takes place in the endoplasmic reticulum. This second route may supplement this pathway. All membrane-localized enzymes are coloured dark green in the image. First, dihydroxyacetone phosphate (or glycerone phosphate) from glycolysis is used by the cytosolic enzyme glycerol-3-phosphate dehydrogenase [NAD(+)] to synthesize sn-glycerol 3-phosphate. Second, the mitochondrial outer membrane enzyme glycerol-3-phosphate acyltransferase esterifies an acyl-group to the sn-1 position of sn-glycerol 3-phosphate to form 1-acyl-sn-glycerol 3-phosphate (lysophosphatidic acid or LPA). Third, the enzyme 1-acyl-sn-glycerol-3-phosphate acyltransferase converts LPA into phosphatidic acid (PA or 1,2-diacyl-sn-glycerol 3-phosphate) by esterifying an acyl-group to the sn-2 position of the glycerol backbone. PA is then transferred to the inner mitochondrial membrane to continue cardiolipin synthesis. Fourth, magnesium-dependent phosphatidate cytidylyltransferase catalyzes the conversion of PA into CDP-diacylglycerol. Fifth, CDP-diacylglycerol--glycerol-3-phosphate 3-phosphatidyltransferase synthesizes phosphatidylglycerophosphate (PGP). Sixth, phosphatidylglycerophosphatase and protein-tyrosine phosphatase dephosphorylates PGP to form phosphatidylglycerol (PG). Last, cardiolipin synthase catalyzes the synthesis of cardiolipin by transferring a phosphatidyl group from a second CDP-diacylglycerol to PG. It requires a divalent metal cation cofactor.

Reactions among these elements
1. Dihydroxyacetone phosphate + NADH => Glycerol 3-phosphate + NAD; enzyme: Glycerol-3-phosphate dehydrogenase [NAD(+)], cytoplasmic (Gpd1)
2. Linoleoyl-CoA + Glycerol 3-phosphate => Coenzyme A + LysoPA(18:2(9Z,12Z)/0:0); enzyme: Glycerol-3-phosphate acyltransferase (Gpam), glycerol-3-phosphate acyltransferase

Proteins
Glycerol-3-phosphate dehydrogenase [NAD(+)], cytoplasmic (Gpd1, P13707); Glycerol-3-phosphate dehydrogenase [NAD(+)], cytoplasmic (Gpd1, Q5DTS5); 1-Acyl-sn-glycerol-3-phosphate acyltransferase epsilon (Agpat5, Q9D1E8); 1-acyl-sn-glycerol-3-phosphate acyltransferase epsilon (Agpat5, Q8CGN6); Phosphatidate cytidylyltransferase 2 (Cds2, Q99L43); Phosphatidate cytidylyltransferase 2 (Cds2, Q6NSU1); CDP-diacylglycerol--glycerol-3-phosphate 3-phosphatidyltransferase, mitochondrial (Pgs1, Q8BHF7); CDP-diacylglycerol--glycerol-3-phosphate 3-phosphatidyltransferase, mitochondrial (Pgs1, Q8R4R7); Phosphatidylglycerophosphatase and protein-tyrosine phosphatase 1 (Ptpmt1, Q66GT5); Phosphatidylglycerophosphatase and protein-tyrosine phosphatase 1 (Ptpmt1, Q9D622); Glycerol-3-phosphate acyltransferase; Cardiolipin synthase

Genes in the diagram
Gpam, Crls1

Metabolites
CDP-DG(16:1(9Z)/22:5(4Z,7Z,10Z,13Z,16Z)); Coenzyme A; Cytidine monophosphate; Cytidine triphosphate; Dihydroxyacetone phosphate; Glycerol 3-phosphate; Hydrogen Ion; Linoleoyl-CoA; LysoPA(18:2(9Z,12Z)/0:0); NAD; NADH; PA(18:2(9Z,12Z)/14:0); PG(16:0/16:0); Phosphate; Pyrophosphate; Tetradecanoyl-CoA ; Water